Cardiolipin Biosynthesis CL(8:0/16:0/22:0/22:0) (SMP0684338)

Organism: Rattus norvegicus
Category: Metabolite Pathway / Metabolic
Propagated by homology from SMP0234482

Description
Cardiolipin (CL) is an important component of the inner mitochondrial membrane where it constitutes about 20% of the total lipid composition. It is essential for the optimal function of numerous enzymes that are involved in mitochondrial energy metabolism (Wikipedia). Cardiolipin biosynthesis occurs mainly in the mitochondria, but there also exists an alternative synthesis route for CDP-diacylglycerol that takes place in the endoplasmic reticulum. This second route may supplement this pathway. All membrane-localized enzymes are coloured dark green in the image. First, dihydroxyacetone phosphate (or glycerone phosphate) from glycolysis is used by the cytosolic enzyme glycerol-3-phosphate dehydrogenase [NAD(+)] to synthesize sn-glycerol 3-phosphate. Second, the mitochondrial outer membrane enzyme glycerol-3-phosphate acyltransferase esterifies an acyl-group to the sn-1 position of sn-glycerol 3-phosphate to form 1-acyl-sn-glycerol 3-phosphate (lysophosphatidic acid or LPA). Third, the enzyme 1-acyl-sn-glycerol-3-phosphate acyltransferase converts LPA into phosphatidic acid (PA or 1,2-diacyl-sn-glycerol 3-phosphate) by esterifying an acyl-group to the sn-2 position of the glycerol backbone. PA is then transferred to the inner mitochondrial membrane to continue cardiolipin synthesis. Fourth, magnesium-dependent phosphatidate cytidylyltransferase catalyzes the conversion of PA into CDP-diacylglycerol. Fifth, CDP-diacylglycerol--glycerol-3-phosphate 3-phosphatidyltransferase synthesizes phosphatidylglycerophosphate (PGP). Sixth, phosphatidylglycerophosphatase and protein-tyrosine phosphatase dephosphorylates PGP to form phosphatidylglycerol (PG). Last, cardiolipin synthase catalyzes the synthesis of cardiolipin by transferring a phosphatidyl group from a second CDP-diacylglycerol to PG. It requires a divalent metal cation cofactor.

References
PMID 15057822, PMID 22673903, PMID 15489334, PMID 15632090